One subsystem of AGORA2 Streptococcus mutans 11A1, a genome-scale metabolic model of Streptococcus mutans 11A1, version 2.01: 27 reactions and 17 genes.

1. alcophosphamide:NAD+ oxidoreductase
   Aldophosphamide + H+ + NADH ⇌ Alcophosphamide + NAD+  (cytosol)
   Genes: SMU3_RS04900 or SMU3_RS04695

2. 2-carboxybenzaldehyde dehydrogenase
   H2O + NAD+ + o-Formylbenzoic acid ⇌ 2 H+ + NADH + Phthalate  (cytosol)
   Genes: I6L88_RS04405 [WP_002263802.1] or SMU3_RS07710

3. cis-3-Chloro-2-propene-1-ol:NAD+ oxidoreductase
   cis-3-Chloro-2-propene-1-ol + NAD+ ⇌ cis-3-Chloroallyl aldehyde + H+ + NADH  (cytosol)
   Genes: SMU3_RS04900 or SMU3_RS04695

4. Cyromazine hydrolase
   Cyclopropylmelamine + H2O + H+ ⇌ N-Cyclopropylammeline + Ammonium  (cytosol)
   Genes: SMU3_RS04380

5. N-Cyclopropylammeline Hydrolase
   N-Cyclopropylammeline + H2O + H+ ⇌ N-Cyclopropylammelide + Ammonium  (cytosol)
   Genes: SMU3_RS04380

6. N-Cyclopropylammelide Hydrolase
   N-Cyclopropylammelide + H2O + H+ ⇌ Cyanuric acid + Cyclopropylamine  (cytosol)
   Genes: SMU3_RS04380

7. Dichloromethane chloride-lyase (chloride-hydrolysing)
   Dichloromethane + H2O ⇌ 2 Hydrochloric Acid + formaldehyde  (cytosol)
   Genes: SMU3_RS01375 or WP_002262290.1

8. formaldehyde:NAD+ oxidoreductase (mycothiol-formylating)
   formaldehyde + Mycothiol + NAD+ ⇌ H+ + NADH + S-Formylmycothiol  (cytosol)
   Genes: I6L88_RS04405 [WP_002263802.1] or SMU3_RS07710

9. 5-deoxy-5-fluorocytidine aminohydrolase
   5-Deoxy-5-fluorocytidine + H2O + H+ ⇌ 5-Deoxy-5-fluorouridine + Ammonium  (cytosol)
   Genes: SMU3_RS08660

10. N-Formimino-L-aspartate hydroxylase
   N-Formimino-L-aspartate ⇌ H2O + Imidazolone acetate  (cytosol)
   Genes: SMU3_RS00560

11. 5-fluorouridine monophosphate:diphosphate phospho-alpha-D-ribosyl-transferase
   5-Fluorouracil + H+ + 5-Phospho-alpha-D-ribose 1-diphosphate ⇌ 5-Fluorouridine monophosphate + Diphosphate  (cytosol)
   Genes: WP_002274469.1 or SMU3_RS02585

12. 2-Hydroxy-cyclohexan-1-one amidohydrolase
   epsilon-Caprolactam + H2O ⇌ 6-Aminohexanoate  (cytosol)
   Genes: SMU3_RS00560

13. Trichloroethanol:NAD+ Oxidoreductase, EC 1.1.1.1
   Chloral Hydrate + H+ + NADH → Trichloroethanol + H2O + NAD+  (cytosol)
   Genes: SMU3_RS04695 or SMU3_RS04900

14. 4-Hydroxymethylsalicylaldehyde: NAD+ Oxidoreductase
   2-Hydroxy-4-hydroxymethyl-benzaldehyde + H2O + NAD+ ⇌ 4-Hydroxymethylsalicylate + 2 H+ + NADH  (cytosol)
   Genes: SMU3_RS07710 or I6L88_RS04405 [WP_002263802.1]

15. 1-Hydroxy-2-naphthaldehyde: NAD+ Oxidoreductase
   1-Hydroxy-2-naphthaldehyde + H2O + NAD+ ⇌ 1-Hydroxy-2-naphthoate + 2 H+ + NADH  (cytosol)
   Genes: I6L88_RS04405 [WP_002263802.1] or SMU3_RS07710

16. 2-hydroxy-6-oxocyclohexane-1-carbonyl-CoA hydrolase (decyclizing)
   6-Oxo-2-hydroxycyclohexane-1-carboxyl-CoA + H2O ⇌ 3-Hydroxypimelyl-CoA + H+  (cytosol)
   Genes: WP_002265175.1 or SMU3_RS03155

17. 4-hydroxy-5-phenyltetrahydro-1,3-oxazin-2-one:NAD+ oxidoreductase
   4-Hydroxy-5-phenyltetrahydro-1,3-oxazin-2-one + NAD+ ⇌ 5-Phenyl-1,3-oxazinane-2,4-dione + H+ + NADH  (cytosol)
   Genes: SMU3_RS04900 or SMU3_RS04695

18. 3-Isopropylbut-3-enoyl-CoA thioesterase
   3-Isopropylbut-3-enoyl-CoA + H2O ⇌ 3-Isopropylbut-3-enoic acid + CoA + 2 H+  (cytosol)
   Genes: SMU3_RS03155 or WP_002265175.1

19. 2-Ketocyclohexane-1-carboxyl-CoA Hydrolase
   2-Oxocyclohexane-1-carbonyl-CoA + H2O ⇌ 2 H+ + Pimeloyl-CoA  (cytosol)
   Genes: SMU3_RS03155 or WP_002265175.1

20. ATP:5-methyldeoxycytidine-5-phosphate phosphotransferase
   ATP + Deoxy-5-methylcytidylate ⇌ 5-Methyldeoxycytidine diphosphate + ADP  (cytosol)
   Genes: WP_002268374.1

21. 3-Methylsalicylaldehyde: NAD+ Oxidoreductase
   H2O + 2-Hydroxy-3-methylbenzaldehyde + NAD+ ⇌ 3-Methylsalicylate + 2 H+ + NADH  (cytosol)
   Genes: I6L88_RS04405 [WP_002263802.1] or SMU3_RS07710

22. 1-Naphthaldehyde: NAD+ Oxidoreductase
   1-Naphthaldehyde + H2O + NAD+ ⇌ alpha-Naphthoic acid + 2 H+ + NADH  (cytosol)
   Genes: SMU3_RS07710 or I6L88_RS04405 [WP_002263802.1]

23. 2-Naphthaldehyde: NAD+ Oxidoreductase
   2-Naphthaldehyde + H2O + NAD+ ⇌ beta-Naphthoic acid + 2 H+ + NADH  (cytosol)
   Genes: SMU3_RS07710 or I6L88_RS04405 [WP_002263802.1]

24. 2-phenyl-1,3-propanediol monocarbamate:NAD+ oxidoreductase
   2-Phenyl-1,3-propanediol monocarbamate + NAD+ ⇌ 3-Carbamoyl-2-phenylpropionaldehyde + H+ + NADH  (cytosol)
   Genes: SMU3_RS04695 or SMU3_RS04900

25. trans-3-Chloro-2-propene-1-ol:NAD+ oxidoreductase
   NAD+ + trans-3-Chloro-2-propene-1-ol ⇌ H+ + NADH + trans-3-Chloroallyl aldehyde  (cytosol)
   Genes: SMU3_RS04900 or SMU3_RS04695

26. 6-thioinosine 5-monophosphate:NAD+ oxidoreductase
   6-Thioinosine 5-monophosphate + H2O + NAD+ ⇌ 6-Thioxanthine 5-monophosphate + H+ + NADH  (cytosol)
   Genes: WP_002262457.1

27. ATP:viomycin O-phosphotransferase
   ATP + Viomycin ⇌ ADP + H+ + O-Phosphoviomycin  (cytosol)
   Genes: I6L88_RS02015 [WP_002262954.1] or SMU3_RS06380

Subsystem: Xenobiotics metabolism